One subsystem of AGORA2 Actinobacillus pleuropneumoniae serovar 2 str S1536, a genome-scale metabolic model of Actinobacillus pleuropneumoniae serovar 2 str S1536, version 2.01: 7 reactions and 10 genes.

reaction | equation | compartment | EC | gene rule | PMID
D-Glutamate hydro-lyase (cyclizing) | D-Glutamate <=> 5-Oxo-D-proline + H2O | cytosol | - | APPSER2_RS05110 | -
glutamate racemase | D-Glutamate <=> L-glutamate | cytosol | 5.1.1.3 | (APPSER2_RS09280 or WP_005602698.1) or (WP_005619273.1 or APPSER2_RS07570) | -
ATP:L-glutamate 1-phosphotransferase | ATP + L-glutamate + H+ <=> ADP + L-Glutamyl 1-phosphate | cytosol | - | APPSER2_RS06065 or DRF63_RS06795 | -
Glutamine Synthetase | ATP + L-glutamate + Ammonium => ADP + L-glutamine + H+ + phosphate | cytosol | 6.3.1.2 | APPSER2_RS09770 | -
glutamate dehydrogenase (NADP) | L-glutamate + H2O + NADP+ <=> 2-Oxoglutarate + H+ + NADPH + Ammonium | cytosol | 1.4.1.4 | APPSER2_RS02040 | -
1-pyrroline-5-carboxylate dehydrogenase | 1-Pyrroline-5-carboxylate + 2 H2O + NAD+ => L-glutamate + H+ + NADH | cytosol | 1.5.1.12 | APPSER2_RS00410 | -
1-pyrroline-5-carboxylate dehydrogenase | L-Glutamate 5-semialdehyde + H2O + NAD+ => L-glutamate + 2 H+ + NADH | cytosol | 1.5.1.12 | APPSER2_RS00410 | -

Subsystem: Glutamate metabolism